Eubacterium hallii DSM 3353 (cgj-tang/MAMBO_MCMC_run): Butanoate metabolism
Organism: Anaerobutyricum hallii DSM 3353
6 reactions and 3 genes.
The model file names no subsystems; reactions are grouped by the subsystem or pathway that their identifiers have in BiGG, VMH, KEGG or MetaCyc, so a group may be only a fragment of its pathway.

1. acyl-CoA dehydrogenase (butanoyl-CoA)
   crotonoyl-CoA(4-) + H+ + NADH -> Butanoyl-CoA + NAD+  (cytosol)
   Genes: 0000000.0.peg.1733 [g29] or 0000000.0.peg.63 [g30]

2. Butyryl-CoA:acetate CoA-transferase, EC 2.8.3.8
   acetate + Butanoyl-CoA -> Acetyl-CoA + butyrate  (cytosol)

3. Conversion of crotonoyl-CoA to butyryl-CoA by Bcd-Etf complex
   crotonoyl-CoA(4-) + Oxidized ferredoxin + 2 H+ + 2 NADH <-> Butanoyl-CoA + Reduced ferredoxin + 2 NAD+  (cytosol)

4. Ferredoxin:NAD oxidoreductase, generating a proton motive force, EC 1.18.1.3
   Reduced ferredoxin [cytosol] + NAD+ [cytosol] <-> Oxidized ferredoxin [cytosol] + H+ [extracellular] + NADH [cytosol]

5. acetoacetyl-CoA reductase reversible
   Acetoacetyl-CoA + H+ + NADPH -> (S)-3-hydroxybutanoyl-CoA(4-) + NADP+  (cytosol)
   Genes: 0000000.0.peg.62 [g304]

6. (S)-3-Hydroxybutanoyl-coa[c] 3-epimerase, EC 5.1.2.3
   (S)-3-hydroxybutanoyl-CoA(4-) <-> (R)-3-hydroxybutanoyl-CoA(4-)  (cytosol)